iAL1080 - Vreelandella boliviensis LC1 genome-scale metabolic model (liandut/iAL1080_ModelQCer): Alternate Carbon and Nitrogen source, D Amino acids Metabolism
Organism: Vreelandella boliviensis LC1
3 reactions.
The model file names no subsystems; reactions are grouped by the subsystem or pathway that their identifiers have in BiGG, VMH, KEGG or MetaCyc, so a group may be only a fragment of its pathway.

1. D Amino acid dehydrogenase  pro D
   FAD + D-Proline => 1-Pyrroline-2-carboxylate + FADH2  (cytosol)

2. Delta1 piperideine 2 carboxylate reductase
   1-Pyrroline-2-carboxylate + 2 H+ + NADPH => NADP+ + L-Proline  (cytosol)
   MetaNetX MNXR106884

3. Cysteine racemase
   L-Cysteine <=> D-Cysteine  (cytosol)
   Rhea 59272; KEGG R00903; MetaNetX MNXR106740